A KEGG organism pathway
Organism: Citrobacter sp. XT1-2-2 (Prokaryotes > Bacteria > Enterobacteria > Citrobacter)
Projected from a reference pathway through KEGG orthologs, so not all of it need apply to this organism.
Only part of this genome's gene assignments is listed here.

Genes
M4I31_09765: type 1 fimbrial protein [K07345]
M4I31_19420: type 1 fimbrial protein [K07345]

The pathway described above: Shigellosis - Citrobacter sp. XT1-2-2
KEGG pathway cix05131
Class: Human Diseases > Infectious disease: bacterial

Shigellosis, or bacillary dysentery, is an intestinal infection caused by Shigella, a genus of enterobacteria. Shigella are potential food-borne pathogens that are capable of colonizing the intestinal epithelium by exploiting epithelial-cell functions and circumventing the host innate immune response. During basolateral entry into the host-cell cytoplasm, Shigella deliver a subset of effectors into the host cells through the type III secretion system. The effectors induce membrane ruffling through the stimulation of the Rac1-WAVE-Arp2/3 pathway, enabling bacterial entry into the epithelial cells. During multiplication within the cells, Shigella secrete another subset of effectors. VirG induces actin polymerization at one pole of the bacteria, allowing the bacteria to spread intracellularly and to infect adjacent cells. OspF, OspG and IpaH(9.8) downregulate the production of proinflammatory cytokines such as IL-8, helping bacteria circumvent the innate immune response.
